Pyrimidine metabolism in Levilactobacillus brevis
Subsystem of Lactobacillus brevis strain TMW 1.2111 (Tjmoutinho/Lactobacillus), a genome-scale metabolic model of Levilactobacillus brevis. It holds 49 reactions and 39 genes.
The model file names no subsystems; reactions are grouped by the subsystem or pathway that their identifiers have in BiGG, VMH, KEGG or MetaCyc, so a group may be only a fragment of its pathway.

1. ATP:CMP phosphotransferase (rxn00364_c), EC 2.7.4.14, 2.7.4.25
   ATP + CMP + H+ ⇌ ADP + CDP  (cytosol)
   Genes: 1580__SBML_DOTxSBML_DOT__peg_._1499 or 1580__SBML_DOTxSBML_DOT__peg_._1500

2. 2'-Deoxycytidine diphosphate:oxidized-thioredoxin 2'-oxidoreductase (rxn06076_c), EC 1.17.4.1
   CDP + trdrd → H2O + dCDP + trdox  (cytosol)
   Genes: 1580__SBML_DOTxSBML_DOT__peg_._156 and 1580__SBML_DOTxSBML_DOT__peg_._738 and 1580__SBML_DOTxSBML_DOT__peg_._739

3. ATP:dCDP phosphotransferase (rxn01673_c), EC 2.7.4.6
   ATP + dCDP ⇌ ADP + dCTP  (cytosol)
   Genes: 1580__SBML_DOTxSBML_DOT__peg_._1614

4. dCTP aminohydrolase (dUMP-forming) (rxn05059_c), EC 3.5.4.30
   2 H2O + dCTP ⇌ PPi + NH3 + H+ + dUMP  (cytosol)
   Genes: 1580__SBML_DOTxSBML_DOT__peg_._371

5. ATP:deoxyuridine 5'-phosphotransferase (rxn01518_c), EC 2.7.1.21
   ATP + Deoxyuridine ⇌ ADP + H+ + dUMP  (cytosol)
   Genes: 1580__SBML_DOTxSBML_DOT__peg_._992

6. ATP:dUMP phosphotransferase (rxn01517_c), EC 2.7.4.4, 2.7.4.9
   ATP + H+ + dUMP ⇌ ADP + dUDP  (cytosol)
   Genes: 1580__SBML_DOTxSBML_DOT__peg_._1243 or 1580__SBML_DOTxSBML_DOT__peg_._1244

7. ATP:dUDP phosphotransferase (rxn01678_c), EC 2.7.4.6
   ATP + dUDP ⇌ ADP + dUTP  (cytosol)
   Genes: 1580__SBML_DOTxSBML_DOT__peg_._1614

8. dUTP nucleotidohydrolase (rxn01519_c), EC 3.6.1.19, 3.6.1.23
   H2O + dUTP → PPi + 2 H+ + dUMP  (cytosol)
   Genes: 1580__SBML_DOTxSBML_DOT__peg_._713

9. 2'-Deoxyuridine 5'-monophosphate phosphohydrolase (rxn01521_c), EC 3.1.3.5
   H2O + dUMP → Phosphate + Deoxyuridine  (cytosol)
   Genes: 1580__SBML_DOTxSBML_DOT__peg_._75

10. deoxyuridine:orthophosphate 2-deoxy-D-ribosyltransferase (rxn01799_c), EC 2.4.2.1, 2.4.2.23, 2.4.2.3
   Phosphate + Deoxyuridine ⇌ Uracil + deoxyribose-1-phosphate  (cytosol)
   Genes: 1580__SBML_DOTxSBML_DOT__peg_._1910 or 1580__SBML_DOTxSBML_DOT__peg_._1908

11. uracil hydro-lyase (adding D-ribose 5-phosphate;pseudouridine-5'-phosphate-forming) (rxn00776_c), EC 3.2.-.-, 4.2.1.70
   Uracil + ribose-5-phosphate → H2O + Pseudouridine 5'-phosphate  (cytosol)
   Genes: (1580__SBML_DOTxSBML_DOT__peg_._1152 or 1580__SBML_DOTxSBML_DOT__peg_._1153 or 1580__SBML_DOTxSBML_DOT__peg_._1505) and 1580__SBML_DOTxSBML_DOT__peg_._1393

12. UMP:diphosphate phospho-alpha-D-ribosyltransferase (rxn00711_c), EC 2.4.2.9
   Uracil + PRPP → PPi + H+ + UMP  (cytosol)
   Genes: 1580__SBML_DOTxSBML_DOT__peg_._1394 and 1580__SBML_DOTxSBML_DOT__peg_._998

13. Uridine 5'-monophosphate phosphohydrolase (rxn00708_c), EC 3.1.3.5
   H2O + UMP → Phosphate + Uridine  (cytosol)
   Genes: 1580__SBML_DOTxSBML_DOT__peg_._75

14. Uridine:phosphate alpha-D-ribosyltransferase (rxn01366_c), EC 2.4.2.2, 2.4.2.3
   Phosphate + Uridine ⇌ Uracil + Ribose 1-phosphate  (cytosol)
   Genes: 1580__SBML_DOTxSBML_DOT__peg_._1908

15. Cytidine:orthophosphate alpha-D-ribosyltransferase (rxn01648_c), EC 2.4.2.2
   Phosphate + Cytidine ⇌ Cytosine + Ribose 1-phosphate  (cytosol)
   Genes: 1580__SBML_DOTxSBML_DOT__peg_._1908

16. Cytosine aminohydrolase (rxn00717_c), EC 3.5.4.1
   H2O + H+ + Cytosine → NH3 + Uracil  (cytosol)
   Genes: 1580__SBML_DOTxSBML_DOT__peg_._2293 or 1580__SBML_DOTxSBML_DOT__peg_._2964

17. GTP:uridine 5'-phosphotransferase (rxn00713_c), EC 2.7.1.48
   GTP + Uridine ⇌ GDP + H+ + UMP  (cytosol)
   Genes: 1580__SBML_DOTxSBML_DOT__peg_._1205

18. ATP:UMP phosphotransferase (rxn00119_c), EC 2.7.4.14, 2.7.4.22, 2.7.4.4
   ATP + H+ + UMP ⇌ ADP + UDP  (cytosol)
   Genes: 1580__SBML_DOTxSBML_DOT__peg_._2002 or (1580__SBML_DOTxSBML_DOT__peg_._1243 or 1580__SBML_DOTxSBML_DOT__peg_._1244)

19. ATP:uridine 5'-phosphotransferase (rxn00709_c), EC 2.7.1.48
   ATP + Uridine ⇌ ADP + H+ + UMP  (cytosol)
   Genes: 1580__SBML_DOTxSBML_DOT__peg_._1205

20. ITP:uridine 5'-phosphotransferase (rxn00715_c), EC 2.7.1.48
   ITP + Uridine ⇌ H+ + IDP + UMP  (cytosol)
   Genes: 1580__SBML_DOTxSBML_DOT__peg_._1205

21. ITP:cytidine 5'-phosphotransferase (rxn00707_c), EC 2.7.1.48
   ITP + Cytidine ⇌ CMP + H+ + IDP  (cytosol)
   Genes: 1580__SBML_DOTxSBML_DOT__peg_._1499 or 1580__SBML_DOTxSBML_DOT__peg_._1500

22. 5,10-Methylenetetrahydrofolate:dUMP C-methyltransferase (rxn01520_c), EC 2.1.1.45
   5-10-Methylenetetrahydrofolate + dUMP → dTMP + Dihydrofolate  (cytosol)
   Genes: 1580__SBML_DOTxSBML_DOT__peg_._1488

23. Thymidylate 5'-phosphohydrolase (rxn01145_c), EC 3.1.3.35, 3.1.3.5
   H2O + dTMP → Phosphate + Thymidine  (cytosol)
   Genes: 1580__SBML_DOTxSBML_DOT__peg_._75

24. ATP:thymidine 5'-phosphotransferase (rxn01143_c), EC 2.7.1.21
   ATP + Thymidine ⇌ ADP + H+ + dTMP  (cytosol)
   Genes: 1580__SBML_DOTxSBML_DOT__peg_._992

25. ATP:dTMP phosphotransferase (rxn01513_c), EC 2.7.4.12, 2.7.4.13, 2.7.4.9
   ATP + H+ + dTMP ⇌ ADP + dTDP  (cytosol)
   Genes: 1580__SBML_DOTxSBML_DOT__peg_._748

26. ATP:dTDP phosphotransferase (rxn01512_c), EC 2.7.4.6
   ATP + dTDP ⇌ ADP + TTP  (cytosol)
   Genes: 1580__SBML_DOTxSBML_DOT__peg_._1614

27. ATP:dCMP phosphotransferase (rxn01219_c), EC 2.7.4.14, 2.7.4.25
   ATP + H+ + dCMP ⇌ ADP + dCDP  (cytosol)
   Genes: 1580__SBML_DOTxSBML_DOT__peg_._1499 or 1580__SBML_DOTxSBML_DOT__peg_._1500

28. NADPH:oxidized-thioredoxin oxidoreductase (rxn05289_c), EC 1.6.4.5, 1.8.1.9
   NADPH + H+ + trdox ⇌ NADP + trdrd  (cytosol)
   Genes: 1580__SBML_DOTxSBML_DOT__peg_._2167 or 1580__SBML_DOTxSBML_DOT__peg_._790

29. 2'-Deoxyuridine 5'-diphosphate:oxidized-thioredoxin 2'-oxidoreductase (rxn06075_c), EC 1.17.4.1
   UDP + trdrd → H2O + dUDP + trdox  (cytosol)
   Genes: 1580__SBML_DOTxSBML_DOT__peg_._156 and 1580__SBML_DOTxSBML_DOT__peg_._738 and 1580__SBML_DOTxSBML_DOT__peg_._739

30. ATP:CDP phosphotransferase (rxn00409_c), EC 2.7.4.6
   ATP + CDP ⇌ ADP + CTP  (cytosol)
   Genes: 1580__SBML_DOTxSBML_DOT__peg_._1614

31. UTP:ammonia ligase(ADP-forming) (rxn00410_c), EC 6.3.4.2
   ATP + NH3 + UTP ⇌ ADP + Phosphate + CTP + 2 H+  (cytosol)
   Genes: 1580__SBML_DOTxSBML_DOT__peg_._612

32. 2'-Deoxycytidine 5'-monophosphate phosphohydrolase (rxn01218_c), EC 3.1.3.-, 3.1.3.5
   H2O + dCMP → Phosphate + Deoxycytidine  (cytosol)
   Genes: 1580__SBML_DOTxSBML_DOT__peg_._75

33. Deoxycytidine aminohydrolase (rxn01800_c), EC 3.5.4.14, 3.5.4.5
   H2O + H+ + Deoxycytidine → NH3 + Deoxyuridine  (cytosol)
   Genes: 1580__SBML_DOTxSBML_DOT__peg_._371 or 1580__SBML_DOTxSBML_DOT__peg_._1233

34. dCMP aminohydrolase (rxn01217_c), EC 3.5.4.12
   H2O + H+ + dCMP → NH3 + dUMP  (cytosol)
   Genes: 1580__SBML_DOTxSBML_DOT__peg_._1644

35. Orotidine-5'-phosphate:diphosphate phospho-alpha-D-ribosyl-transferase (rxn01362_c), EC 2.4.2.10
   PRPP + Orotate → PPi + H+ + Orotidylic acid  (cytosol)
   Genes: 1580__SBML_DOTxSBML_DOT__peg_._2654

36. orotidine-5'-phosphate carboxy-lyase (UMP-forming) (rxn00710_c), EC 4.1.1.23
   H+ + Orotidylic acid → CO2 + UMP  (cytosol)
   Genes: 1580__SBML_DOTxSBML_DOT__peg_._2655

37. 2',3'-Cyclic CMP 3'-nucleotidohydrolase (rxn02762_c), EC 3.1.4.16
   H2O + 2',3'-Cyclic CMP → H+ + 3'-CMP  (cytosol)
   Genes: 1580__SBML_DOTxSBML_DOT__peg_._2547

38. Cytidine-5'-monophosphate phosphohydrolase (rxn00363_c), EC 3.1.3.5, 3.1.3.91
   H2O + CMP → Phosphate + Cytidine  (cytosol)
   Genes: 1580__SBML_DOTxSBML_DOT__peg_._75

39. GTP:cytidine 5'-phosphotransferase (rxn00369_c), EC 2.7.1.-, 2.7.1.48
   GTP + Cytidine ⇌ GDP + CMP + H+  (cytosol)
   Genes: 1580__SBML_DOTxSBML_DOT__peg_._1205

40. ATP:cytidine 5'-phosphotransferase (rxn00365_c), EC 2.7.1.-, 2.7.1.213, 2.7.1.48
   ATP + Cytidine ⇌ ADP + CMP + H+  (cytosol)
   Genes: 1580__SBML_DOTxSBML_DOT__peg_._1205

41. UTP:cytidine 5'-phosphotransferase (rxn00368_c), EC 2.7.1.48
   UTP + Cytidine ⇌ UDP + CMP + H+  (cytosol)
   Genes: 1580__SBML_DOTxSBML_DOT__peg_._1205

42. Cytidine aminohydrolase (rxn01368_c), EC 3.5.4.5
   H2O + H+ + Cytidine → NH3 + Uridine  (cytosol)
   Genes: 1580__SBML_DOTxSBML_DOT__peg_._371 or 1580__SBML_DOTxSBML_DOT__peg_._1233

43. 2',3'-Cyclic UMP 3'-nucleotidohydrolase (rxn02522_c), EC 3.1.4.16
   H2O + 2',3'-Cyclic UMP → H+ + 3'-UMP  (cytosol)
   Genes: 1580__SBML_DOTxSBML_DOT__peg_._2547

44. 5-Methylcytosine aminohydrolase (rxn01025_c), EC 3.5.4.1
   H2O + H+ + 5-Methylcytosine → NH3 + Thymine  (cytosol)
   Genes: 1580__SBML_DOTxSBML_DOT__peg_._2293 or 1580__SBML_DOTxSBML_DOT__peg_._2964

45. P1,P4-bis(5'-uridyl)-tetraphosphate uridylohydrolase (rxn00714_c), EC 3.6.1.17
   H2O + UppppU → UTP + H+ + UMP  (cytosol)
   Genes: 1580__SBML_DOTxSBML_DOT__peg_._1379

46. UTP:L-glutamine amido-ligase (ADP-forming) (rxn00412_c), EC 6.3.4.2
   H2O + ATP + L-Glutamine + UTP → ADP + Phosphate + L-Glutamate + CTP + 2 H+  (cytosol)
   Genes: 1580__SBML_DOTxSBML_DOT__peg_._612

47. ATP:UDP phosphotransferase (rxn00117_c), EC 2.7.4.6
   ATP + UDP ⇌ ADP + UTP  (cytosol)
   Genes: 1580__SBML_DOTxSBML_DOT__peg_._1614

48. hydrogen-carbonate:L-glutamine amido-ligase (ADP-forming, carbamate-phosphorylating) (rxn00414_c), EC 6.3.5.5
   H2O + 2 ATP + L-Glutamine + H2CO3 → 2 ADP + Phosphate + L-Glutamate + 2 H+ + Carbamoylphosphate  (cytosol)
   Genes: (1580__SBML_DOTxSBML_DOT__peg_._1396 or 1580__SBML_DOTxSBML_DOT__peg_._1397) and 1580__SBML_DOTxSBML_DOT__peg_._1395

49. Carbamoyl-phosphate:L-aspartate carbamoyltransferase (rxn01018_c), EC 2.1.3.2
   L-Aspartate + Carbamoylphosphate → Phosphate + H+ + N-Carbamoyl-L-aspartate  (cytosol)
   Genes: 1580__SBML_DOTxSBML_DOT__peg_._2632